Path2Models BMID000000142182: Styrene degradation
Organism: Mesorhizobium australicum (strain LMG 24608 / HAMBI 3006 / WSM2073)
7 reactions and 11 genes.
The model assigns no subsystems; reactions are grouped by the KEGG pathway of their KEGG reaction, so a group may be only a fragment of its pathway. Arrows are two-way because the pipeline did not curate directions.

- H(+) + 4-maleylacetoacetate <=> homogentisate + dioxygen in the intracellular. Homogentisate:oxygen 1,2-oxidoreductase (decyclizing) (EC 1.13.11.5), encoded by hmgA.
- H2O + 4-fumarylacetoacetate(2-) <=> H(+) + acetoacetate + fumarate(2-) in the intracellular. 4-fumarylacetoacetate fumarylhydrolase (EC 3.7.1.2), encoded by MESAU_RS22485.
- H2O + phenylacetonitrile <=> 2-phenylacetamide in the intracellular. 2-phenylacetamide hydro-lyase (nitrile-forming) (EC 4.2.1.84), encoded by nthA or nthB.
- H(+) + H2O + 2-phenylacetamide <=> H(+) + NH4(+) + phenylacetate in the intracellular. 2-phenylacetamide amidohydrolase (EC 3.5.1.4), encoded by MESAU_RS04345 or MESAU_RS08940 or MESAU_RS09720 or MESAU_RS14240 or MESAU_RS28175.
- H2O + acrylamide <=> acrylate + NH4(+) in the intracellular. R05551 (EC 3.5.1.4, 3.5.1.49), encoded by MESAU_RS04345 or MESAU_RS08940 or MESAU_RS09720 or MESAU_RS14240 or MESAU_RS28175.
- acetate + acryloyl-CoA(4-) <=> acrylate + acetyl-CoA(4-) in the intracellular. R05509 (EC 2.8.3.12), encoded by MESAU_RS05650 or MESAU_RS05655.
- H2O + acrylonitrile <=> acrylamide in the intracellular. acrylamide hydro-lyase (EC 4.2.1.66, 4.2.1.84), encoded by nthA or nthB.